One subsystem of AGORA2 Enterococcus faecalis ATCC 29212, a genome-scale metabolic model of Enterococcus faecalis ATCC 29212, version 2.01: 11 reactions and 13 genes.

- ATP + myo-inositol 1,3,4,6-tetrakisphosphate(8-) → ADP + H+ + myo-inositol 1,3,4,5,6-pentakisphosphate(10-) in the cytosol. ATP:1D-Myo-Inositol-1, 3, 4, 6-Tetrakisphosphate 5-Phosphotransferase (EC 2.7.1.140), encoded by BQ6123_RS03430 or WP_010707483.1 or BQ6123_RS06585.
- H2O + 1D-myo-inositol 1-phosphate(2-) → myo-inositol + phosphate in the cytosol. Myo-Inositol 1-Phosphatase (EC 3.1.3.25), encoded by BQ6123_RS09225.
- myo-inositol + NAD+ → 2-Inosose + H+ + NADH in the cytosol. inositol 2 dehydrogenase (EC 1.1.1.18), encoded by BQ6123_RS09785 or (WP_002364407.1 or WP_075578693.1).
- 2-Inosose → D-2,3-Diketo 4-deoxy-epi-inositol + H2O in the cytosol. 2-Inosose dehydratase (EC 4.2.1.44), encoded by BQ6123_RS09790.
- D-2,3-Diketo 4-deoxy-epi-inositol + H2O → 2-deoxy-5-keto-D-gluconic acid + H+ in the cytosol. D-2,3-Diketo 4-deoxy-epi-inositol dehydratase (EC 3.7.1), encoded by BQ6123_RS09765.
- 5-Deoxy glucuronic acid ⇌ 2-deoxy-5-keto-D-gluconic acid in the cytosol. 5-deoxy-glucuronate isomerase (EC 5.3.1.-) (EC 5.3.1.30), encoded by WP_002372122.1 or BQ6123_RS09770.
- ATP + 2-deoxy-5-keto-D-gluconic acid → ADP + 6-phosphonato-5-dehydro-2-deoxy-D-gluconate(3-) + H+ in the cytosol. 2-Deoxy-5-Keto-D-gluconate kinase (EC 2.7.1.92), encoded by BQ6123_RS09760 and (WP_002372122.1 or BQ6123_RS09770).
- D-2,3-Diketo 4-deoxy-epi-inositol + H2O → 5-Deoxy glucuronic acid + H+ in the cytosol. D-2,3-Dikety 4-deoxy-epi-inisitol dehydratase (EC 3.7.1.22), encoded by BQ6123_RS09765.
- H2O + 1D-myo-inositol 3-phosphate(2-) → myo-inositol + phosphate in the cytosol. Myo-Inositol 3-Phosphatase (EC 3.1.3.25), encoded by BQ6123_RS09225.
- H2O + 1D-myo-inositol 4-phosphate(2-) → myo-inositol + phosphate in the cytosol. Myo-Inositol 4-Phosphatase (EC 3.1.3.25), encoded by BQ6123_RS09225.
- ATP + 1-phosphatidyl-1D-myo-inositol 4-phosphate(3-) ⇌ ADP + H+ + phosphatidylinositol 4,5-bisphosphate in the cytosol. ATP:1-phosphatidyl-1D-myo-inositol-4-phosphate 5-phosphotransferase, encoded by WP_010713403.1.

Subsystem: Inositol phosphate metabolism